Fructose and mannose metabolism - Exiguobacterium sp. MH3
KEGG pathway exm00051
Organism: Exiguobacterium sp. MH3 (Prokaryotes > Bacteria > Bacilli > Exiguobacterium)
Derived from the reference map by orthology, which does not show that the pathway is active here.
Class: Metabolism > Carbohydrate metabolism

[GDP-Man biosynthesis, Fru-6P => GDP-Man (module M01000, partly present)]
(1) D-Fructose 6-phosphate <=> D-Mannose 6-phosphate. D-Mannose 6-phosphate <=> D-Fructose 6-phosphate (R00772, EC 5.3.1.8). Catalysed by mannose-6-phosphate isomerase: U719_00860.
(2) D-Mannose 6-phosphate <=> D-Mannose 1-phosphate. Reaction R01818. No gene is listed for this step.
(3) D-Mannose 1-phosphate => GDP-mannose. GTP + D-Mannose 1-phosphate <=> Diphosphate + GDP-mannose (R00885, EC 2.7.7.13). Catalysed by mannose-1-phosphate guanylyltransferase: U719_00865.

[Further reactions]
  D-Fructose => D-Fructose 6-phosphate. ATP + D-Fructose <=> ADP + D-Fructose 6-phosphate (R00760, EC 2.7.1.4). Catalysed by fructokinase: U719_15885.
  D-Fructose 6-phosphate => D-Fructose 1,6-bisphosphate. ATP + D-Fructose 6-phosphate <=> ADP + D-Fructose 1,6-bisphosphate (R00756, EC 2.7.1.11). Catalysed by 6-phosphofructokinase 1: U719_12260.
  D-Fructose 1,6-bisphosphate => D-Fructose 6-phosphate. D-Fructose 1,6-bisphosphate + H2O <=> D-Fructose 6-phosphate + Orthophosphate (R00762, EC 3.1.3.11). Catalysed by fructose-1,6-bisphosphatase II: glpX (U719_12815), glpX (U719_14885).
  D-Fructose 1,6-bisphosphate <=> D-Glyceraldehyde 3-phosphate. D-Fructose 1,6-bisphosphate <=> Glycerone phosphate + D-Glyceraldehyde 3-phosphate (R01068, EC 4.1.2.13). Catalysed by fructose-bisphosphate aldolase, class II: U719_14900.
  D-Glyceraldehyde 3-phosphate <=> Glycerone phosphate (R01015, EC 5.3.1.1). Catalysed by triosephosphate isomerase (TIM): tpiA (U719_13160).
  D-Fructose 1-phosphate <=> Glycerone phosphate + D-Glyceraldehyde (R02568, EC 4.1.2.13). Catalysed by fructose-bisphosphate aldolase, class II: U719_14900.
  D-Fructose 1-phosphate => D-Fructose 1,6-bisphosphate. ATP + D-Fructose 1-phosphate <=> ADP + D-Fructose 1,6-bisphosphate (R13203, EC 2.7.1.56). Catalysed by 1-phosphofructokinase: U719_05495.
  D-Fructose => D-Fructose 1-phosphate. Protein N(pi)-phospho-L-histidine + D-Fructose <=> Protein histidine + D-Fructose 1-phosphate (R03232, EC 2.7.1.202). Catalysed by fructose PTS system EIIBC or EIIC component: U719_05500.
  D-Allose 6-phosphate <=> D-Allulose 6-phosphate (R09030, EC 5.3.1.6). Catalysed by ribose 5-phosphate isomerase B: U719_14695.
  D-Mannitol 1-phosphate <=> D-Fructose 6-phosphate. D-Mannitol 1-phosphate + NAD+ <=> D-Fructose 6-phosphate + NADH + H+ (R00758, EC 1.1.1.17). Catalysed by mannitol-1-phosphate 5-dehydrogenase: U719_09785.
  Mannitol => D-Mannitol 1-phosphate. Protein N(pi)-phospho-L-histidine + Mannitol <=> Protein histidine + D-Mannitol 1-phosphate (R02704, EC 2.7.1.197). Catalysed by mannitol PTS system EIIA component: U719_09790; mannitol PTS system EIICBA or EIICB component: U719_09795.
